SRR9206371.asm1 (Gibbons-Lab/2021_microbiome_course_data): Tyrosine, Tryptophan, and Phenylalanine Metabolism
Organism: an organism or community that the file does not name
18 reactions and 16 genes.
The model file names no subsystems; reactions are grouped by the subsystem or pathway that their identifiers have in BiGG, VMH, KEGG or MetaCyc, so a group may be only a fragment of its pathway.

reaction | equation | compartment | EC | gene rule | PMID
DDPA: 3-deoxy-D-arabino-heptulosonate 7-phosphate synthetase | D-Erythrose 4-phosphate + H2O + Phosphoenolpyruvate -> 2-Dehydro-3-deoxy-D-arabino-heptonate 7-phosphate + Phosphate | cytosol | 2.5.1.54 | k141_62_161 | -
DHQS: 3-dehydroquinate synthase | 2-Dehydro-3-deoxy-D-arabino-heptonate 7-phosphate -> 3-Dehydroquinate + Phosphate | cytosol | 4.2.3.4 | k141_71_44 | -
DHQTi: 3-dehydroquinate dehydratase, irreversible | 3-Dehydroquinate -> 3-Dehydroshikimate + H2O | cytosol | 4.2.1.10 | k141_25_56 or k141_62_240 or k141_71_44 | -
SHK3Dr: Shikimate dehydrogenase | 3-Dehydroshikimate + H+ + NADPH <-> NADP+ + Shikimate | cytosol | 1.1.1.25, 1.1.1.282 | k141_48_40 or k141_71_44 | -
SHKK: Shikimate kinase | ATP + Shikimate -> ADP + H+ + Shikimate 5-phosphate | cytosol | 2.7.1.71 | k141_29_174 or k141_71_44 | -
PSCVT: 3-phosphoshikimate 1-carboxyvinyltransferase | Phosphoenolpyruvate + Shikimate 5-phosphate <-> 5-O-(1-Carboxyvinyl)-3-phosphoshikimate + Phosphate | cytosol | 2.5.1.19 | k141_25_18 or k141_71_44 | -
CHORS: Chorismate synthase | 5-O-(1-Carboxyvinyl)-3-phosphoshikimate -> Chorismate + Phosphate | cytosol | 4.2.3.5 | k141_25_17 | -
CHORM: Chorismate mutase | Chorismate -> Prephenate | cytosol | 5.4.99.5 | k141_62_161 or k141_62_162 | -
PPND: Prephenate dehydrogenase | NAD+ + Prephenate -> 3-(4-Hydroxyphenyl)pyruvate + CO2 + NADH | cytosol | 1.3.1.12 | k141_25_18 or k141_9_11 | -
TYRTA: Tyrosine transaminase | 2-Oxoglutarate + L-Tyrosine <-> 3-(4-Hydroxyphenyl)pyruvate + L-Glutamate | cytosol | 2.6.1.1, 2.6.1.5, 2.6.1.57, 2.6.1.9 | k141_26_66 or k141_29_30 or k141_56_24 or k141_56_40 | -
PHETA1: Phenylalanine transaminase | 2-Oxoglutarate + L-Phenylalanine <-> L-Glutamate + Phenylpyruvate | cytosol | 2.6.1.1, 2.6.1.5, 2.6.1.57, 2.6.1.9 | k141_26_66 or k141_29_30 or k141_56_24 or k141_56_40 | -
PPNDH: Prephenate dehydratase | H+ + Prephenate -> CO2 + H2O + Phenylpyruvate | cytosol | 4.2.1.51, 4.2.1.91 | k141_62_162 | -
ANPRT: Anthranilate phosphoribosyltransferase | Anthranilate + 5-Phospho-alpha-D-ribose 1-diphosphate -> Diphosphate + N-(5-Phospho-D-ribosyl)anthranilate | cytosol | 2.4.2.18 | - | -
PRAIi: Phosphoribosylanthranilate isomerase (irreversible) | N-(5-Phospho-D-ribosyl)anthranilate -> 1-(2-Carboxyphenylamino)-1-deoxy-D-ribulose 5-phosphate | cytosol | 5.3.1.24 | - | -
IGPS: Indole-3-glycerol-phosphate synthase | 1-(2-Carboxyphenylamino)-1-deoxy-D-ribulose 5-phosphate + H+ -> C'-(3-Indolyl)-glycerol 3-phosphate + CO2 + H2O | cytosol | 4.1.1.48 | - | -
TRPS1: Tryptophan synthase (indoleglycerol phosphate) | C'-(3-Indolyl)-glycerol 3-phosphate + L-Serine -> Glyceraldehyde 3-phosphate + H2O + L-Tryptophan | cytosol | 4.2.1.20 | - | -
TRPAS2: Tryptophanase (L-tryptophan) | H2O + L-Tryptophan <-> Indole + Ammonium + Pyruvate | cytosol | 4.1.99.1 | k141_62_355 | -
TRPS2: Tryptophan synthase (indole) | Indole + L-Serine -> H2O + L-Tryptophan | cytosol | 4.2.1.122, 4.2.1.20 | k141_48_68 | -